PmegMOA_fromBsubt (HSalasPedr/TFM_HugoSalas): Valine, leucine and isoleucine degradation
Organism: Bacillus subtilis subsp. subtilis str. 168
5 reactions and 6 genes.
The model file names no subsystems; reactions are grouped by the subsystem or pathway that their identifiers have in BiGG, VMH, KEGG or MetaCyc, so a group may be only a fragment of its pathway.

- 4-Methyl-2-oxopentanoate + CoA + NAD+ <-> CO2 + Isovaleryl-CoA + NADH in the cytosol. 2-oxoisovalerate dehydrogenase (acylating; 4-methyl-2-oxopentaoate) (EC 1.2.1, 1.2.1.25), encoded by bkdAA [BSU_24050] and bkdAB [BSU_24040] and bkdB [BSU_24030] and lpdV [BSU_24060].
- 3-Methyl-2-oxobutanoate + CoA + NAD+ -> CO2 + Isobutyryl-CoA + NADH in the cytosol. 2-oxoisovalerate dehydrogenase (acylating; 3-methyl-2-oxobutanoate) (EC 1.2.1.25), encoded by bkdAA [BSU_24050] and bkdAB [BSU_24040] and bkdB [BSU_24030] and lpdV [BSU_24060].
- (S)-3-Methyl-2-oxopentanoate + CoA + NAD+ -> 2-Methylbutanoyl-CoA + CO2 + NADH in the cytosol. 2-oxoisovalerate dehydrogenase (acylating; 3-methyl-2-oxopentanoate) (EC 1.2.1, 1.2.1.25), encoded by bkdAA [BSU_24050] and bkdAB [BSU_24040] and bkdB [BSU_24030] and lpdV [BSU_24060].
- (S)-3-Hydroxy-2-methylbutyryl-CoA + NAD+ <-> 2-Methyl-3-acetoacetyl-CoA + H+ + NADH in the cytosol. 3 hydroxyacyl CoA dehydrogenase  2 Methylacetoacetyl CoA (EC 1.1.1.178, 1.1.1.35), encoded by fadN [BSU_32840].
- 2-Methyl-3-acetoacetyl-CoA + CoA <-> Acetyl-CoA + Propanoyl-CoA in the cytosol. 2-Methylacetyl-CoA thiolase (EC 2.3.1.16, 2.3.1.9), encoded by fadA [BSU_32830].